Beta oxidation of even-chain fatty acids (peroxisomal) in Homo sapiens
Subsystem of blankName (saracardoso/Metabolic_Models), a genome-scale metabolic model of Homo sapiens. It holds 50 reactions and 9 genes.

- 12,15,18,21-tetracosatetraenoyl-CoA + 11 CoA + 11 H2O + 11 NAD+ + 7 O2 -> 12 acetyl-CoA + 11 H+ + 7 H2O2 + 11 NADH in the peroxisome. MAR03053, no gene assigned.
- (9Z,12Z,15Z,18Z,21Z)-tetracosapentaenoyl-CoA + 11 CoA + 11 H2O + 11 NAD+ + 6 O2 -> 12 acetyl-CoA + 11 H+ + 6 H2O2 + 11 NADH in the peroxisome. MAR03054, no gene assigned. Closed in the default model.
- (9Z,12Z,15Z,18Z)-tetracosatetraenoyl-CoA + 11 CoA + 11 H2O + 11 NAD+ + 11 O2 -> 12 acetyl-CoA + 3 H+ + 11 H2O2 + 11 NADH in the peroxisome. MAR03055, no gene assigned. Closed in the default model.
- hexacosanoyl-CoA + O2 -> (2E)-hexacosenoyl-CoA + H2O2 in the peroxisome. MAR03057 (EC 1.3.3.6), encoded by ACOX3 or ACOX1. PMID 7876265, 17458872. MetaNetX MNXR124346.
- (2E)-hexacosenoyl-CoA + H2O -> 3-hydroxyhexacosanoyl-CoA in the peroxisome. MAR03058 (EC 4.2.1.17), encoded by HADHA and EHHADH and ECI1 and ECI2. PMID 16385454, 8902629, 9089413. MetaNetX MNXR124345.
- 3-hydroxyhexacosanoyl-CoA + NAD+ -> 3-oxohexacosanoyl-CoA + H+ + NADH in the peroxisome. MAR03059 (EC 1.1.1.35, 1.1.1.211), encoded by ACAA1 and EHHADH and HSD17B4. PMID 16385454, 8902629, 9089413. MetaNetX MNXR124344.
- 3-oxohexacosanoyl-CoA + CoA -> acetyl-CoA + tetracosanoyl-CoA in the peroxisome. MAR03060 (EC 2.3.1.16), encoded by ACAA1 and MYO5B. PMID 1679347. MetaNetX MNXR124343.
- O2 + tetracosanoyl-CoA -> (2E)-tetracosenoyl-CoA + H2O2 in the peroxisome. MAR03062 (EC 1.3.3.6), encoded by ACOX3 or ACOX1. Rhea 40320, 40319.
- (2E)-tetracosenoyl-CoA + H2O -> 3-hydroxytetracosanoyl-CoA in the peroxisome. MAR03063 (EC 4.2.1.17), encoded by HADHA and EHHADH and ECI1 and ECI2.
- 3-hydroxytetracosanoyl-CoA + NAD+ -> 3-oxotetracosanoyl-CoA + H+ + NADH in the peroxisome. MAR03064 (EC 1.1.1.35, 1.1.1.211), encoded by ACAA1 and EHHADH and HSD17B4.
- 3-oxotetracosanoyl-CoA + CoA -> acetyl-CoA + docosanoyl-CoA in the peroxisome. MAR03065 (EC 2.3.1.16), encoded by ACAA1 and MYO5B.
- docosanoyl-CoA + O2 -> (2E)-docosenoyl-CoA + H2O2 in the peroxisome. MAR03066 (EC 1.3.3.6), encoded by ACOX3 or ACOX1.
- (2E)-docosenoyl-CoA + H2O -> 3-hydroxydocosanoyl-CoA in the peroxisome. MAR03067 (EC 4.2.1.17), encoded by HADHA and EHHADH and ECI1 and ECI2.
- 3-hydroxydocosanoyl-CoA + NAD+ -> 3-oxodocosanoyl-CoA + H+ + NADH in the peroxisome. MAR03068 (EC 1.1.1.35, 1.1.1.211), encoded by ACAA1 and EHHADH and HSD17B4.
- 3-oxodocosanoyl-CoA + CoA -> acetyl-CoA + eicosanoyl-CoA in the peroxisome. MAR03069 (EC 2.3.1.16), encoded by ACAA1 and MYO5B.
- eicosanoyl-CoA + O2 -> (2E)-eicosenoyl-CoA + H2O2 in the peroxisome. MAR03070 (EC 1.3.3.6), encoded by ACOX3 or ACOX1.
- (2E)-eicosenoyl-CoA + H2O -> 3-hydroxyeicosanoyl-CoA in the peroxisome. MAR03071 (EC 4.2.1.17), encoded by HADHA and EHHADH and ECI1 and ECI2.
- 3-hydroxyeicosanoyl-CoA + NAD+ -> 3-oxoeicosanoyl-CoA + H+ + NADH in the peroxisome. MAR03072 (EC 1.1.1.35, 1.1.1.211), encoded by ACAA1 and EHHADH and HSD17B4.
- 3-oxoeicosanoyl-CoA + CoA -> acetyl-CoA + stearoyl-CoA in the peroxisome. MAR03073 (EC 2.3.1.16), encoded by ACAA1 and MYO5B.
- O2 + stearoyl-CoA -> (2E)-octadecenoyl-CoA + H2O2 in the peroxisome. MAR03074 (EC 1.3.3.6), encoded by ACOX3 or ACOX1.
- (2E)-octadecenoyl-CoA + H2O -> 3-hydroxyoctadecanoyl-CoA in the peroxisome. MAR03075 (EC 4.2.1.17), encoded by HADHA and EHHADH and ECI1 and ECI2. Rhea 35349, 35347; KEGG R07760.
- 3-hydroxyoctadecanoyl-CoA + NAD+ -> 3-oxooctadecanoyl-CoA + H+ + NADH in the peroxisome. MAR03076 (EC 1.1.1.35, 1.1.1.211), encoded by ACAA1 and EHHADH and HSD17B4. Rhea 35276, 35275.
- 3-oxooctadecanoyl-CoA + CoA -> acetyl-CoA + palmitoyl-CoA in the peroxisome. MAR03077 (EC 2.3.1.16), encoded by ACAA1 and MYO5B.
- O2 + palmitoyl-CoA -> (2E)-hexadecenoyl-CoA + H2O2 in the peroxisome. MAR03078 (EC 1.3.3.6), encoded by ACOX3 or ACOX1. PMID 17603022, 6240978, 7876265. MetaNetX MNXR95367. Closed in the default model.
- (2E)-hexadecenoyl-CoA + H2O -> (S)-3-hydroxyhexadecanoyl-CoA in the peroxisome. MAR03079 (EC 4.2.1.17), encoded by HADHA and EHHADH and ECI1 and ECI2. PMID 8012501, 8188243. KEGG R04738; MetaNetX MNXR97892.
- (S)-3-hydroxyhexadecanoyl-CoA + NAD+ -> 3-oxopalmitoyl-CoA + H+ + NADH in the peroxisome. MAR03080 (EC 1.1.1.35, 1.1.1.211), encoded by ACAA1 and EHHADH and HSD17B4. PMID 10231530, 10329704, 1550553, 1651711, 7150615, 8188243, 8687463, 9553139. KEGG R04737; MetaNetX MNXR100548.
- 3-oxopalmitoyl-CoA + CoA -> acetyl-CoA + myristoyl-CoA in the peroxisome. MAR03081 (EC 2.3.1.16), encoded by ACAA1 and MYO5B. PMID 10706581, 1121274, 1679347, 3194209, 6378901, 8241273. KEGG R03991; MetaNetX MNXR95203.
- myristoyl-CoA + O2 -> (2E)-tetradecenoyl-CoA + H2O2 in the peroxisome. MAR03082 (EC 1.3.3.6), encoded by ACOX3 or ACOX1. PMID 17603022, 6240978, 7876265.
- (2E)-tetradecenoyl-CoA + H2O -> (S)-3-hydroxytetradecanoyl-CoA in the peroxisome. MAR03083 (EC 4.2.1.17), encoded by HADHA and EHHADH and ECI1 and ECI2. PMID 8012501, 8188243. KEGG R04740; MetaNetX MNXR97891.
- (S)-3-hydroxytetradecanoyl-CoA + NAD+ -> 3-oxotetradecanoyl-CoA + H+ + NADH in the peroxisome. MAR03084 (EC 1.1.1.35, 1.1.1.211), encoded by ACAA1 and EHHADH and HSD17B4. PMID 10231530, 10329704, 1550553, 1651711, 7150615, 8188243, 8687463, 9553139. KEGG R04739; MetaNetX MNXR100547.
- 3-oxotetradecanoyl-CoA + CoA -> acetyl-CoA + lauroyl-CoA in the peroxisome. MAR03085 (EC 2.3.1.16), encoded by ACAA1 and MYO5B. PMID 1121274, 1679347, 3194209, 6378901, 8241273. KEGG R03858; MetaNetX MNXR95201.
- lauroyl-CoA + O2 -> (2E)-dodecenoyl-CoA + H2O2 in the peroxisome. MAR03086 (EC 1.3.3.6), encoded by ACOX3 or ACOX1. PMID 17603022, 6240978, 7876265. MetaNetX MNXR95365. Closed in the default model.
- (2E)-dodecenoyl-CoA + H2O -> (S)-3-hydroxydodecanoyl-CoA in the peroxisome. MAR03087 (EC 4.2.1.17), encoded by HADHA and EHHADH and ECI1 and ECI2. PMID 8012501, 8188243. KEGG R04170; MetaNetX MNXR97890.
- (S)-3-hydroxydodecanoyl-CoA + NAD+ -> 3-oxododecanoyl-CoA + H+ + NADH in the peroxisome. MAR03088 (EC 1.1.1.35, 1.1.1.211), encoded by ACAA1 and EHHADH and HSD17B4. PMID 10231530, 10329704, 1550553, 1651711, 7150615, 8188243, 8687463, 9553139. KEGG R04741; MetaNetX MNXR100546.
- 3-oxododecanoyl-CoA + CoA -> acetyl-CoA + decanoyl-CoA in the peroxisome. MAR03089 (EC 2.3.1.16), encoded by ACAA1 and MYO5B. PMID 1121274, 1679347, 3194209, 6378901, 8241273. Rhea 31185, 31183; KEGG R04742; MetaNetX MNXR95199, MNXR95200.
- decanoyl-CoA + O2 -> (2E)-decenoyl-CoA + H2O2 in the peroxisome. MAR03090 (EC 1.3.3.6), encoded by ACOX3 or ACOX1. PMID 17603022, 6240978, 7876265. Rhea 40180, 40179; MetaNetX MNXR95364. Closed in the default model.
- (2E)-decenoyl-CoA + H2O -> (S)-hydroxydecanoyl-CoA in the peroxisome. MAR03091 (EC 4.2.1.17), encoded by HADHA and EHHADH and ECI1 and ECI2. PMID 8012501, 8188243. KEGG R04744; MetaNetX MNXR97889.
- (S)-hydroxydecanoyl-CoA + NAD+ -> 3-oxodecanoyl-CoA + H+ + NADH in the peroxisome. MAR03092 (EC 1.1.1.35, 1.1.1.211), encoded by ACAA1 and EHHADH and HSD17B4. PMID 10231530, 10329704, 1550553, 1651711, 7150615, 8188243, 8687463, 9553139. KEGG R04743; MetaNetX MNXR100545.
- 3-oxodecanoyl-CoA + CoA -> acetyl-CoA + octanoyl-CoA in the peroxisome. MAR03093 (EC 2.3.1.16), encoded by ACAA1 and MYO5B. PMID 1121274, 1679347, 3194209, 6378901, 8241273. Rhea 31089, 31087; KEGG R03778; MetaNetX MNXR95198.
- O2 + octanoyl-CoA -> (2E)-octenoyl-CoA + H2O2 in the peroxisome. MAR03094 (EC 1.3.3.6), encoded by ACOX3 or ACOX1. PMID 13295225, 3597357. Rhea 40176, 40175.
- (2E)-octenoyl-CoA + H2O -> (S)-hydroxyoctanoyl-CoA in the peroxisome. MAR03095 (EC 4.2.1.17), encoded by HADHA and EHHADH and ECI1 and ECI2. PMID 8012501, 8188243, 13295248. KEGG R04746.
- (S)-hydroxyoctanoyl-CoA + NAD+ -> 3-oxooctanoyl-CoA + H+ + NADH in the peroxisome. MAR03096 (EC 1.1.1.35, 1.1.1.211), encoded by ACAA1 and EHHADH and HSD17B4. PMID 10231530, 10329704, 1550553, 1651711, 7150615, 8188243, 8687463, 9553139, 8687463. KEGG R04745.
- 3-oxooctanoyl-CoA + CoA -> acetyl-CoA + hexanoyl-CoA in the peroxisome. MAR03097 (EC 2.3.1.16), encoded by ACAA1 and MYO5B. PMID 1121274, 1679347, 3194209, 6378901, 8241273, 1550553. Rhea 31205, 31203; KEGG R04747.
- hexanoyl-CoA + O2 -> (2E)-hexenoyl-CoA + H2O2 in the peroxisome. MAR03098 (EC 1.3.3.6), encoded by ACOX3 or ACOX1. PMID 13295225, 3597357. Rhea 40312, 40311.
- (2E)-hexenoyl-CoA + H2O -> (S)-hydroxyhexanoyl-CoA in the peroxisome. MAR03099 (EC 4.2.1.17), encoded by HADHA and EHHADH and ECI1 and ECI2. PMID 8012501, 8188243. KEGG R04749.
- (S)-hydroxyhexanoyl-CoA + NAD+ -> 3-oxohexanoyl-CoA + H+ + NADH in the peroxisome. MAR03100 (EC 1.1.1.35, 1.1.1.211), encoded by ACAA1 and EHHADH and HSD17B4. PMID 10231530, 10329704, 1550553, 1651711, 7150615, 8188243, 8687463, 9553139, 8687463. KEGG R04748.
- 3-oxohexanoyl-CoA + CoA -> acetyl-CoA + butyryl-CoA in the peroxisome. MAR03101 (EC 2.3.1.16), encoded by ACAA1 and MYO5B. PMID 10806397, 1121274, 1679347, 1735445, 1979337, 2048733, 3194209, 6378901, 8241273, 1550553. KEGG R01177.
- butyryl-CoA + O2 -> crotonyl-CoA + H2O2 in the peroxisome. MAR03102 (EC 1.3.3.6), encoded by ACOX3 or ACOX1. PMID 13295225, 3597357.
- crotonyl-CoA + H2O -> (S)-3-hydroxybutyryl-CoA in the peroxisome. MAR03103 (EC 4.2.1.17), encoded by HADHA and EHHADH and ECI1 and ECI2. PMID 1735445, 8012501, 8188243, 13295248. KEGG R03026.
- (S)-3-hydroxybutyryl-CoA + NAD+ -> acetoacetyl-CoA + H+ + NADH in the peroxisome. MAR03104 (EC 1.1.1.35, 1.1.1.211), encoded by ACAA1 and EHHADH and HSD17B4. PMID 10231530, 10329704, 1651711, 1735445, 6773478, 7150615, 8188243, 8687463, 9553139, 8687463, 10231530. KEGG R01975.

Genes: ACOX3, ACOX1, HADHA, EHHADH, ECI1, ECI2, ACAA1, HSD17B4, MYO5B